AGORA2 Escherichia coli FRIK523: Transport, periplasmatic (part 4 of 5)
Organism: Escherichia coli FRIK523
1138 reactions.

680. Glucuronate transport in via proton symport Ketoprofen Glucuronide, periplasmatic
   H+ [periplasm] + Ketoprofen Glucuronide [periplasm] -> H+ [cytosol] + Ketoprofen Glucuronide [cytosol]

681. beta-glucuronidase reaction product export Ketoprofen (2-(3-Benzoylphenyl)Propionic Acid), periplasmatic
   Ketoprofen (2-(3-Benzoylphenyl)Propionic Acid) [cytosol] -> Ketoprofen (2-(3-Benzoylphenyl)Propionic Acid) [periplasm]

682. Ketoprofen (2-(3-Benzoylphenyl)Propionic Acid) diffusion extracellular to periplasm
   Ketoprofen (2-(3-Benzoylphenyl)Propionic Acid) [extracellular space] <-> Ketoprofen (2-(3-Benzoylphenyl)Propionic Acid) [periplasm]

683. potassium diffusion extracellular to periplasm
   potassium [extracellular space] <-> potassium [periplasm]

684. potassium transport via uniport reversible (facilitated diffusion), periplasmatic
   potassium [periplasm] <-> potassium [cytosol]

685. potassium proton antiporter irreversible, periplasmatic
   H+ [periplasm] + potassium [cytosol] -> H+ [cytosol] + potassium [periplasm]

686. Lactulose diffusion extracellular to periplasm
   Lactulose [extracellular space] <-> Lactulose [periplasm]

687. Lactulose transport via proton symport, periplasmatic
   H+ [periplasm] + Lactulose [periplasm] <-> H+ [cytosol] + Lactulose [cytosol]

688. D-lactate diffusion extracellular to periplasm
   D-lactate [extracellular space] <-> D-lactate [periplasm]

689. D-Lactate Transport via Proton Symport, periplasmatic
   H+ [periplasm] + D-lactate [periplasm] <-> H+ [cytosol] + D-lactate [cytosol]

690. L-lactate diffusion extracellular to periplasm
   L-lactate [extracellular space] <-> L-lactate [periplasm]

691. L-Lactate Reversible Transport via Proton Symport, periplasmatic
   H+ [periplasm] + L-lactate [periplasm] <-> H+ [cytosol] + L-lactate [cytosol]

692. Lactose diffusion extracellular to periplasm
   Lactose [extracellular space] <-> Lactose [periplasm]

693. lactose transport via ABC system (import), periplasmatic
   ATP [cytosol] + H2O [cytosol] + Lactose [periplasm] -> ADP [cytosol] + H+ [cytosol] + Lactose [cytosol] + phosphate [cytosol]

694. Lactose transport via proton symport, periplasmatic
   H+ [periplasm] + Lactose [periplasm] <-> H+ [cytosol] + Lactose [cytosol]

695. L-cysteate(1-) diffusion extracellular to periplasm
   L-cysteate(1-) [extracellular space] <-> L-cysteate(1-) [periplasm]

696. L-cysteate transport via ABC system, periplasmatic
   L-cysteate(1-) [periplasm] + ATP [cytosol] + H2O [cytosol] -> L-cysteate(1-) [cytosol] + ADP [cytosol] + H+ [cytosol] + phosphate [cytosol]

697. L-leucine diffusion extracellular to periplasm
   L-leucine [extracellular space] <-> L-leucine [periplasm]

698. L-leucine transport via ABC system, periplasmatic
   ATP [cytosol] + H2O [cytosol] + L-leucine [periplasm] -> ADP [cytosol] + H+ [cytosol] + L-leucine [cytosol] + phosphate [cytosol]

699. L-leucine reversible transport via proton symport, periplasmatic
   H+ [periplasm] + L-leucine [periplasm] <-> H+ [cytosol] + L-leucine [cytosol]

700. beta-glucuronidase reaction product export Losartan-E3174/ losartan-M6, periplasmatic
   Losartan-E3174/ losartan-M6 [cytosol] -> Losartan-E3174/ losartan-M6 [periplasm]

701. Losartan-E3174/ losartan-M6 diffusion extracellular to periplasm
   Losartan-E3174/ losartan-M6 [extracellular space] <-> Losartan-E3174/ losartan-M6 [periplasm]

702. Losartan-N1-glucuronide diffusion extracellular to periplasm
   Losartan-N1-glucuronide [extracellular space] <-> Losartan-N1-glucuronide [periplasm]

703. Glucuronate transport in via proton symport Losartan-N1-glucuronide, periplasmatic
   H+ [periplasm] + Losartan-N1-glucuronide [periplasm] -> H+ [cytosol] + Losartan-N1-glucuronide [cytosol]

704. Losartan-M4 (glucuronide derivative) diffusion extracellular to periplasm
   Losartan-M4 (glucuronide derivative) [extracellular space] <-> Losartan-M4 (glucuronide derivative) [periplasm]

705. Glucuronate transport in via proton symport Losartan-M4 (glucuronide derivative), periplasmatic
   H+ [periplasm] + Losartan-M4 (glucuronide derivative) [periplasm] -> H+ [cytosol] + Losartan-M4 (glucuronide derivative) [cytosol]

706. Losartan-N2-glucuronide / Losartan-M7 diffusion extracellular to periplasm
   Losartan-N2-glucuronide / Losartan-M7 [extracellular space] <-> Losartan-N2-glucuronide / Losartan-M7 [periplasm]

707. Glucuronate transport in via proton symport Losartan-N2-glucuronide / Losartan-M7, periplasmatic
   H+ [periplasm] + Losartan-N2-glucuronide / Losartan-M7 [periplasm] -> H+ [cytosol] + Losartan-N2-glucuronide / Losartan-M7 [cytosol]

708. beta-glucuronidase reaction product export Losartan, periplasmatic
   Losartan [cytosol] -> Losartan [periplasm]

709. Losartan diffusion extracellular to periplasm
   Losartan [extracellular space] <-> Losartan [periplasm]

710. Glycodeoxycholic Acid diffusion extracellular to periplasm
   Glycodeoxycholic Acid [extracellular space] <-> Glycodeoxycholic Acid [periplasm]

711. Maltohexaose diffusion extracellular to periplasm
   Maltohexaose [extracellular space] <-> Maltohexaose [periplasm]

712. maltohexaose transport via ABC system, periplasmatic
   ATP [cytosol] + H2O [cytosol] + Maltohexaose [periplasm] -> ADP [cytosol] + H+ [cytosol] + Maltohexaose [cytosol] + phosphate [cytosol]

713. maltotriose diffusion extracellular to periplasm
   maltotriose [extracellular space] <-> maltotriose [periplasm]

714. Maltotriose transport via ABC system, periplasmatic, EC 3.6.3
   ATP [cytosol] + H2O [cytosol] + maltotriose [periplasm] -> ADP [cytosol] + H+ [cytosol] + maltotriose [cytosol] + phosphate [cytosol]

715. Maltose diffusion extracellular to periplasm
   Maltose [extracellular space] <-> Maltose [periplasm]

716. maltose transport via ABC system, periplasmatic, EC 3.6.3.19
   ATP [cytosol] + H2O [cytosol] + Maltose [periplasm] -> ADP [cytosol] + H+ [cytosol] + Maltose [cytosol] + phosphate [cytosol]

717. maltose transport via PEP:Pyr PTS, periplasmatic
   Maltose [periplasm] + Phosphoenolpyruvate [cytosol] -> Maltose 6-phosphate [cytosol] + Pyruvate [cytosol]

718. (S)-malate(2-) diffusion extracellular to periplasm
   L-malate [extracellular space] <-> L-malate [periplasm]

719. Malate transport via proton symport (2 H), periplasmatic
   2 H+ [periplasm] + L-malate [periplasm] -> 2 H+ [cytosol] + L-malate [cytosol]

720. L-malate reversible transport via proton symport, periplasmatic
   H+ [periplasm] + L-malate [periplasm] <-> H+ [cytosol] + L-malate [cytosol]

721. D-Mannose 6-phosphate diffusion extracellular to periplasm
   D-Mannose 6-phosphate [extracellular space] <-> D-Mannose 6-phosphate [periplasm]

722. Mannose-6-phosphate transport via phosphate antiport, periplasmatic
   D-Mannose 6-phosphate [periplasm] + 2 phosphate [cytosol] -> D-Mannose 6-phosphate [cytosol] + 2 phosphate [periplasm]

723. mannotriose (beta-1,4) diffusion extracellular to periplasm
   mannotriose (beta-1,4) [extracellular space] <-> mannotriose (beta-1,4) [periplasm]

724. mannotriose transport via ABC transporter, periplasmatic
   ATP [cytosol] + H2O [cytosol] + mannotriose (beta-1,4) [periplasm] -> ADP [cytosol] + H+ [cytosol] + mannotriose (beta-1,4) [cytosol] + phosphate [cytosol]

725. D-Mannose diffusion extracellular to periplasm
   D-Mannose [extracellular space] <-> D-Mannose [periplasm]

726. mannose transport via ABC transporter, periplasmatic
   ATP [cytosol] + H2O [cytosol] + D-Mannose [periplasm] -> ADP [cytosol] + H+ [cytosol] + D-Mannose [cytosol] + phosphate [cytosol]

727. D-mannose transport via PEP:Pyr PTS, periplasmatic
   D-Mannose [periplasm] + Phosphoenolpyruvate [cytosol] -> D-Mannose 6-phosphate [cytosol] + Pyruvate [cytosol]

728. Midazolam-Glucuronide diffusion extracellular to periplasm
   Midazolam-Glucuronide [extracellular space] <-> Midazolam-Glucuronide [periplasm]

729. Glucuronate transport in via proton symport Midazolam-glucuronide, periplasmatic
   H+ [periplasm] + Midazolam-Glucuronide [periplasm] -> H+ [cytosol] + Midazolam-Glucuronide [cytosol]

730. Midazolam Glucuronide diffusion extracellular to periplasm
   Midazolam Glucuronide [extracellular space] <-> Midazolam Glucuronide [periplasm]

731. Glucuronate transport in via proton symport Midazolam Glucuronide, periplasmatic
   H+ [periplasm] + Midazolam Glucuronide [periplasm] -> H+ [cytosol] + Midazolam Glucuronide [cytosol]

732. beta-glucuronidase reaction product export Midazolam, periplasmatic
   Midazolam [cytosol] -> Midazolam [periplasm]

733. Midazolam diffusion extracellular to periplasm
   Midazolam [extracellular space] <-> Midazolam [periplasm]

734. Melibiose diffusion extracellular to periplasm
   Melibiose [extracellular space] <-> Melibiose [periplasm]

735. Melibiose transport in via symport, reversible, periplasmatic
   H+ [periplasm] + Melibiose [periplasm] <-> H+ [cytosol] + Melibiose [cytosol]

736. methanol diffusion extracellular to periplasm
   methanol [extracellular space] <-> methanol [periplasm]

737. Methanol Diffusion, periplasmatic
   methanol [periplasm] <-> methanol [cytosol]

738. L-methionyl-L-alanine diffusion extracellular to periplasm
   L-methionyl-L-alanine [extracellular space] <-> L-methionyl-L-alanine [periplasm]

739. L-methionyl-L-alanine transport via ABC system, periplasmatic
   ATP [cytosol] + H2O [cytosol] + L-methionyl-L-alanine [periplasm] -> ADP [cytosol] + H+ [cytosol] + L-methionyl-L-alanine [cytosol] + phosphate [cytosol]

740. L-methionine-R-sulfoxide diffusion extracellular to periplasm
   L-methionine-R-sulfoxide [extracellular space] <-> L-methionine-R-sulfoxide [periplasm]

741. L-methionine R-oxide transport via ABC system, periplasmatic
   ATP [cytosol] + H2O [cytosol] + L-methionine-R-sulfoxide [periplasm] -> ADP [cytosol] + H+ [cytosol] + L-methionine-R-sulfoxide [cytosol] + phosphate [cytosol]

742. L-Methionine Sulfoxide diffusion extracellular to periplasm
   L-Methionine Sulfoxide [extracellular space] <-> L-Methionine Sulfoxide [periplasm]

743. L-methionine S-oxide transport via ABC system, periplasmatic
   ATP [cytosol] + H2O [cytosol] + L-Methionine Sulfoxide [periplasm] -> ADP [cytosol] + H+ [cytosol] + L-Methionine Sulfoxide [cytosol] + phosphate [cytosol]

744. D-Methionine diffusion extracellular to periplasm
   D-Methionine [extracellular space] <-> D-Methionine [periplasm]

745. D-methionine transport via ABC system, periplasmatic
   ATP [cytosol] + H2O [cytosol] + D-Methionine [periplasm] -> ADP [cytosol] + H+ [cytosol] + D-Methionine [cytosol] + phosphate [cytosol]

746. L-methionine diffusion extracellular to periplasm
   L-methionine [extracellular space] <-> L-methionine [periplasm]

747. magnesium diffusion extracellular to periplasm
   magnesium [extracellular space] <-> magnesium [periplasm]

748. magnesium transport via ABC system, periplasmatic
   ATP [cytosol] + H2O [cytosol] + magnesium [periplasm] -> ADP [cytosol] + H+ [cytosol] + magnesium [cytosol] + phosphate [cytosol]

749. magnesium transport in/out via permease (no H+), periplasmatic
   magnesium [cytosol] <-> magnesium [periplasm]

750. Misonidazole Glucuronide diffusion extracellular to periplasm
   Misonidazole Glucuronide [extracellular space] <-> Misonidazole Glucuronide [periplasm]

751. Glucuronate transport in via proton symport Misonidazole Glucuronide, periplasmatic
   H+ [periplasm] + Misonidazole Glucuronide [periplasm] -> H+ [cytosol] + Misonidazole Glucuronide [cytosol]

752. beta-glucuronidase reaction product export Misonidazole, periplasmatic
   Misonidazole [cytosol] -> Misonidazole [periplasm]

753. Misonidazole diffusion extracellular to periplasm
   Misonidazole [extracellular space] <-> Misonidazole [periplasm]

754. Menaquinone Secretion/ Uptake (Menaquinone 8), periplasmatic
   Menaquinone 8 [cytosol] <-> Menaquinone 8 [periplasm]

755. Menaquinone 8 diffusion extracellular to periplasm
   Menaquinone 8 [extracellular space] <-> Menaquinone 8 [periplasm]

756. Mn2+ diffusion extracellular to periplasm
   Mn2+ [extracellular space] <-> Mn2+ [periplasm]

757. manganese transport in via proton symport, periplasmatic
   H+ [periplasm] + Mn2+ [periplasm] -> H+ [cytosol] + Mn2+ [cytosol]

758. D-Mannitol diffusion extracellular to periplasm
   D-Mannitol [extracellular space] <-> D-Mannitol [periplasm]

759. mannitol transport via PEP:Pyr PTS, periplasmatic
   D-Mannitol [periplasm] + Phosphoenolpyruvate [cytosol] -> D-Mannitol 1-phosphate [cytosol] + Pyruvate [cytosol]

760. 3-(n-Morpholino)Propanesulfonic Acid diffusion extracellular to periplasm
   3-(n-Morpholino)Propanesulfonic Acid [extracellular space] <-> 3-(n-Morpholino)Propanesulfonic Acid [periplasm]

761. MOPS transport via ABC system, periplasmatic
   ATP [cytosol] + H2O [cytosol] + 3-(n-Morpholino)Propanesulfonic Acid [periplasm] -> ADP [cytosol] + H+ [cytosol] + 3-(n-Morpholino)Propanesulfonic Acid [cytosol] + phosphate [cytosol]

762. Menaquinone 7 secretion, periplasmatic
   Menaquinone 7 [cytosol] -> Menaquinone 7 [periplasm]

763. Menaquinone 7 diffusion extracellular to periplasm
   Menaquinone 7 [extracellular space] <-> Menaquinone 7 [periplasm]

764. Morphine 3-Glucuronide diffusion extracellular to periplasm
   Morphine 3-Glucuronide [extracellular space] <-> Morphine 3-Glucuronide [periplasm]

765. Glucuronate transport in via proton symport Morphine 3-Glucuronide, periplasmatic
   H+ [periplasm] + Morphine 3-Glucuronide [periplasm] -> H+ [cytosol] + Morphine 3-Glucuronide [cytosol]

766. Morphine 6-Glucuronide diffusion extracellular to periplasm
   Morphine 6-Glucuronide [extracellular space] <-> Morphine 6-Glucuronide [periplasm]

767. Glucuronate transport in via proton symport Morphine 6-Glucuronide, periplasmatic
   H+ [periplasm] + Morphine 6-Glucuronide [periplasm] -> H+ [cytosol] + Morphine 6-Glucuronide [cytosol]

768. beta-glucuronidase reaction product export Morphine, periplasmatic
   Morphine [cytosol] -> Morphine [periplasm]

769. Morphine diffusion extracellular to periplasm
   Morphine [extracellular space] <-> Morphine [periplasm]

770. methanesulfonate diffusion extracellular to periplasm
   methanesulfonate [extracellular space] <-> methanesulfonate [periplasm]

771. methanesulfonate transport via ABC system (periplasm), periplasmatic
   ATP [cytosol] + H2O [cytosol] + methanesulfonate [periplasm] -> ADP [cytosol] + H+ [cytosol] + methanesulfonate [cytosol] + phosphate [cytosol]

772. Transport of Thf, Extracellular , periplasmatic
   5-Methyltetrahydrofolate [cytosol] -> 5-Methyltetrahydrofolate [periplasm]

773. Metronidazole Beta-D-Glucuronide diffusion extracellular to periplasm
   Metronidazole Beta-D-Glucuronide [extracellular space] <-> Metronidazole Beta-D-Glucuronide [periplasm]

774. Glucuronate transport in via proton symport Metronidazole Beta-D-Glucuronide, periplasmatic
   H+ [periplasm] + Metronidazole Beta-D-Glucuronide [periplasm] -> H+ [cytosol] + Metronidazole Beta-D-Glucuronide [cytosol]

775. beta-glucuronidase reaction product export Metronidazole, periplasmatic
   Metronidazole [cytosol] -> Metronidazole [periplasm]

776. Metronidazole diffusion extracellular to periplasm
   Metronidazole [extracellular space] <-> Metronidazole [periplasm]

777. Sodium diffusion extracellular to periplasm
   Sodium [extracellular space] <-> Sodium [periplasm]

778. Nicotinic acid transport by proton symport reversible, periplasmatic
   H+ [cytosol] + Nicotinate [cytosol] <-> H+ [periplasm] + Nicotinate [periplasm]

779. Nicotinate diffusion extracellular to periplasm
   Nicotinate [extracellular space] <-> Nicotinate [periplasm]

780. Sodium Proton Antiporter (H:Na Is 1:1), periplasmatic
   H+ [periplasm] + Sodium [cytosol] <-> H+ [cytosol] + Sodium [periplasm]

781. Nicotinamide transport by proton symport reversible, periplasmatic
   H+ [cytosol] + Nicotinamide [cytosol] <-> H+ [periplasm] + Nicotinamide [periplasm]

782. Nicotinamide diffusion extracellular to periplasm
   Nicotinamide [extracellular space] <-> Nicotinamide [periplasm]

783. Nitrosochloramphenicol diffusion extracellular to periplasm
   Nitrosochloramphenicol [extracellular space] <-> Nitrosochloramphenicol [periplasm]

784. Transport of Ammonium ion, periplasmatic
   Ammonium [periplasm] <-> Ammonium [cytosol]

785. Ammonium diffusion extracellular to periplasm
   Ammonium [extracellular space] <-> Ammonium [periplasm]

786. NMN diffusion extracellular to periplasm
   NMN [extracellular space] <-> NMN [periplasm]

787. NMN permease, periplasmatic
   NMN [periplasm] -> NMN [cytosol]

788. Nitrite diffusion extracellular to periplasm
   Nitrite [extracellular space] <-> Nitrite [periplasm]

789. nitrite transport in via proton symport, irreversible, periplasmatic
   H+ [periplasm] + Nitrite [periplasm] -> H+ [cytosol] + Nitrite [cytosol]

790. nitrate transport in via nitrite antiport, periplasmatic
   Nitrite [cytosol] + Nitrate [periplasm] -> Nitrite [periplasm] + Nitrate [cytosol]

791. Nitrate diffusion extracellular to periplasm
   Nitrate [extracellular space] <-> Nitrate [periplasm]

792. nitrate transport via ABC system, periplasmatic, EC 3.6.3.26
   ATP [cytosol] + H2O [cytosol] + Nitrate [periplasm] -> ADP [cytosol] + H+ [cytosol] + Nitrate [cytosol] + phosphate [cytosol]

793. nitrate transport in via proton symport, periplasmatic
   H+ [periplasm] + Nitrate [periplasm] -> H+ [cytosol] + Nitrate [cytosol]

794. Nisoldipine (M5) Glucuronide diffusion extracellular to periplasm
   Nisoldipine (M5) Glucuronide [extracellular space] <-> Nisoldipine (M5) Glucuronide [periplasm]

795. Glucuronate transport in via proton symport Nisoldipine (M5) Glucuronide, periplasmatic
   H+ [periplasm] + Nisoldipine (M5) Glucuronide [periplasm] -> H+ [cytosol] + Nisoldipine (M5) Glucuronide [cytosol]

796. beta-glucuronidase reaction product export Nisoldipine (M5), periplasmatic
   Nisoldipine (M5) [cytosol] -> Nisoldipine (M5) [periplasm]

797. Nisoldipine (M5) diffusion extracellular to periplasm
   Nisoldipine (M5) [extracellular space] <-> Nisoldipine (M5) [periplasm]

798. Norverapamil Glucuronide diffusion extracellular to periplasm
   Norverapamil Glucuronide [extracellular space] <-> Norverapamil Glucuronide [periplasm]

799. Glucuronate transport in via proton symport Norverapamil Glucuronide, periplasmatic
   H+ [periplasm] + Norverapamil Glucuronide [periplasm] -> H+ [cytosol] + Norverapamil Glucuronide [cytosol]

800. Norverapamil diffusion extracellular to periplasm
   Norverapamil [extracellular space] <-> Norverapamil [periplasm]

801. Nitrazepam, Benzalin, Neozepam diffusion extracellular to periplasm
   Nitrazepam, Benzalin, Neozepam [extracellular space] <-> Nitrazepam, Benzalin, Neozepam [periplasm]

802. N-Hydroxylated Phenacetin Glucuronide diffusion extracellular to periplasm
   N-Hydroxylated Phenacetin Glucuronide [extracellular space] <-> N-Hydroxylated Phenacetin Glucuronide [periplasm]

803. Glucuronate transport in via proton symport N-Hydroxylated Phenacetin Glucuronide, periplasmatic
   N-Hydroxylated Phenacetin Glucuronide [periplasm] + H+ [periplasm] -> N-Hydroxylated Phenacetin Glucuronide [cytosol] + H+ [cytosol]

804. beta-glucuronidase reaction product export N-Hydroxylated Phenacetin, periplasmatic
   N-Hydroxylated Phenacetin [cytosol] -> N-Hydroxylated Phenacetin [periplasm]

805. N-Hydroxylated Phenacetin diffusion extracellular to periplasm
   N-Hydroxylated Phenacetin [extracellular space] <-> N-Hydroxylated Phenacetin [periplasm]

806. O2 transport in via diffusion, periplasmatic
   O2 [periplasm] -> O2 [cytosol]

807. O2 diffusion extracellular to periplasm
   O2 [extracellular space] <-> O2 [periplasm]

808. octadecanoate (n-C18:0) diffusion extracellular to periplasm
   octadecanoate (n-C18:0) [extracellular space] <-> octadecanoate (n-C18:0) [periplasm]

809. Octadecanoate transport via proton symport, periplasmatic
   H+ [periplasm] + octadecanoate (n-C18:0) [periplasm] -> H+ [cytosol] + octadecanoate (n-C18:0) [cytosol]

810. O-Desmethylepigalantamine Glucuronide diffusion extracellular to periplasm
   O-Desmethylepigalantamine Glucuronide [extracellular space] <-> O-Desmethylepigalantamine Glucuronide [periplasm]

811. Glucuronate transport in via proton symport O-Desmethylepigalantamine Glucuronide, periplasmatic
   H+ [periplasm] + O-Desmethylepigalantamine Glucuronide [periplasm] -> H+ [cytosol] + O-Desmethylepigalantamine Glucuronide [cytosol]

812. beta-glucuronidase reaction product export O-Desmethylepigalantamine, periplasmatic
   O-Desmethylepigalantamine [cytosol] -> O-Desmethylepigalantamine [periplasm]

813. O-Desmethylepigalantamine diffusion extracellular to periplasm
   O-Desmethylepigalantamine [extracellular space] <-> O-Desmethylepigalantamine [periplasm]

814. O-Desmethylgalantamine Glucuronide diffusion extracellular to periplasm
   O-Desmethylgalantamine Glucuronide [extracellular space] <-> O-Desmethylgalantamine Glucuronide [periplasm]

815. Glucuronate transport in via proton symport O-Desmethylgalantamine Glucuronide, periplasmatic
   H+ [periplasm] + O-Desmethylgalantamine Glucuronide [periplasm] -> H+ [cytosol] + O-Desmethylgalantamine Glucuronide [cytosol]

816. beta-glucuronidase reaction product export O-Desmethylgalantamine, periplasmatic
   O-Desmethylgalantamine [cytosol] -> O-Desmethylgalantamine [periplasm]

817. O-Desmethylgalantamine diffusion extracellular to periplasm
   O-Desmethylgalantamine [extracellular space] <-> O-Desmethylgalantamine [periplasm]

818. Etravarine Monohydroxylated Glucuronide (M7) diffusion extracellular to periplasm
   Etravarine Monohydroxylated Glucuronide (M7) [extracellular space] <-> Etravarine Monohydroxylated Glucuronide (M7) [periplasm]

819. Glucuronate transport in via proton symport Etravarine Monohydroxylated Glucuronide (M7), periplasmatic
   H+ [periplasm] + Etravarine Monohydroxylated Glucuronide (M7) [periplasm] -> H+ [cytosol] + Etravarine Monohydroxylated Glucuronide (M7) [cytosol]

820. beta-glucuronidase reaction product export Etravarine Monohydroxylated (M1  M2  M3), periplasmatic
   Etravarine Monohydroxylated (M1, M2, M3) [cytosol] -> Etravarine Monohydroxylated (M1, M2, M3) [periplasm]

821. Etravarine Monohydroxylated (M1, M2, M3) diffusion extracellular to periplasm
   Etravarine Monohydroxylated (M1, M2, M3) [extracellular space] <-> Etravarine Monohydroxylated (M1, M2, M3) [periplasm]

822. Phenobarbital O-Glucuronide diffusion extracellular to periplasm
   Phenobarbital O-Glucuronide [extracellular space] <-> Phenobarbital O-Glucuronide [periplasm]

823. Glucuronate transport in via proton symport Phenobarbital O-Glucuronide, periplasmatic
   H+ [periplasm] + Phenobarbital O-Glucuronide [periplasm] -> H+ [cytosol] + Phenobarbital O-Glucuronide [cytosol]

824. beta-glucuronidase reaction product export P-Hydroxyphenobarbital, periplasmatic
   P-Hydroxyphenobarbital [cytosol] -> P-Hydroxyphenobarbital [periplasm]

825. P-Hydroxyphenobarbital diffusion extracellular to periplasm
   P-Hydroxyphenobarbital [extracellular space] <-> P-Hydroxyphenobarbital [periplasm]

826. Oxalate secretion by diffusion, periplasmatic
   oxalate(2-) [cytosol] -> oxalate(2-) [periplasm]

827. oxalate(2-) diffusion extracellular to periplasm
   oxalate(2-) [extracellular space] <-> oxalate(2-) [periplasm]

828. phenylacetate diffusion extracellular to periplasm
   phenylacetate [extracellular space] <-> phenylacetate [periplasm]

829. phenylacetate transport in via proton symporter, periplasmatic
   H+ [periplasm] + phenylacetate [periplasm] <-> H+ [cytosol] + phenylacetate [cytosol]

830. Lead diffusion extracellular to periplasm
   Lead [extracellular space] <-> Lead [periplasm]

831. Lead (Pb+2) ABC transporter, periplasmatic
   ATP [cytosol] + H2O [cytosol] + Lead [cytosol] -> ADP [cytosol] + H+ [cytosol] + Lead [periplasm] + phosphate [cytosol]

832. p-Cresol diffusion extracellular to periplasm
   p-Cresol [extracellular space] <-> p-Cresol [periplasm]

833. p-cresol transport via proton symport, periplasmatic
   H+ [periplasm] + p-Cresol [periplasm] <-> H+ [cytosol] + p-Cresol [cytosol]

834. Protoheme diffusion extracellular to periplasm
   Protoheme [extracellular space] <-> Protoheme [periplasm]

835. Heme transport via ABC system, periplasmatic
   ATP [cytosol] + H2O [cytosol] + Protoheme [periplasm] -> ADP [cytosol] + H+ [cytosol] + Protoheme [cytosol] + phosphate [cytosol]

836. L-phenylalanine diffusion extracellular to periplasm
   L-phenylalanine [extracellular space] <-> L-phenylalanine [periplasm]

837. L-phenylalanine transport via proton symport, periplasmatic
   H+ [periplasm] + L-phenylalanine [periplasm] -> H+ [cytosol] + L-phenylalanine [cytosol]

838. Transport of L-Phenylalanine  via Diffusion, periplasmatic
   L-phenylalanine [periplasm] <-> L-phenylalanine [cytosol]

839. 3-(3-Hydroxyphenyl)Propionate Glucuronide diffusion extracellular to periplasm
   3-(3-Hydroxyphenyl)Propionate Glucuronide [extracellular space] <-> 3-(3-Hydroxyphenyl)Propionate Glucuronide [periplasm]

840. Glucuronate transport in via proton symport 3-(3-Hydroxyphenyl)Propionate Glucuronide, periplasmatic
   H+ [periplasm] + 3-(3-Hydroxyphenyl)Propionate Glucuronide [periplasm] -> H+ [cytosol] + 3-(3-Hydroxyphenyl)Propionate Glucuronide [cytosol]

841. beta-glucuronidase reaction product export 3-(3-hydroxyphenyl)propionate, periplasmatic
   p-hydroxyphenylpropionic acid [cytosol] -> p-hydroxyphenylpropionic acid [periplasm]

842. p-hydroxyphenylpropionic acid diffusion extracellular to periplasm
   p-hydroxyphenylpropionic acid [extracellular space] <-> p-hydroxyphenylpropionic acid [periplasm]

843. Phenacetin Glucuronide diffusion extracellular to periplasm
   Phenacetin Glucuronide [extracellular space] <-> Phenacetin Glucuronide [periplasm]

844. Glucuronate transport in via proton symport Phenacetin Glucuronide, periplasmatic
   H+ [periplasm] + Phenacetin Glucuronide [periplasm] -> H+ [cytosol] + Phenacetin Glucuronide [cytosol]

845. Pimelate diffusion extracellular to periplasm
   Pimelate [extracellular space] <-> Pimelate [periplasm]

846. pimelate transport via diffusion, reversible, periplasmatic
   Pimelate [periplasm] <-> Pimelate [cytosol]

847. phosphate transport via ABC system, periplasmatic
   ATP [cytosol] + H2O [cytosol] + phosphate [periplasm] -> ADP [cytosol] + H+ [cytosol] + 2 phosphate [cytosol]

848. PIt6b irreversible, periplasmatic
   H+ [periplasm] + phosphate [periplasm] -> H+ [cytosol] + phosphate [cytosol]

849. PIt7ir, periplasmatic
   3 Sodium [periplasm] + phosphate [periplasm] -> 3 Sodium [cytosol] + phosphate [cytosol]

850. hydrogenphosphate diffusion extracellular to periplasm
   phosphate [extracellular space] <-> phosphate [periplasm]

851. (R)-Pantothenate diffusion extracellular to periplasm
   (R)-Pantothenate [extracellular space] <-> (R)-Pantothenate [periplasm]

852. Pantothenate sodium symporter, periplasmatic
   Sodium [periplasm] + (R)-Pantothenate [periplasm] -> Sodium [cytosol] + (R)-Pantothenate [cytosol]

853. Propionate transport via proton symport reversible, periplasmatic
   H+ [cytosol] + Propionate [cytosol] <-> H+ [periplasm] + Propionate [periplasm]

854. propionate diffusion extracellular to periplasm
   Propionate [extracellular space] <-> Propionate [periplasm]

855. Diphosphate exporter, periplasmatic
   Diphosphate [cytosol] -> Diphosphate [periplasm]

856. Diphosphate diffusion extracellular to periplasm
   Diphosphate [extracellular space] <-> Diphosphate [periplasm]

857. Phenylpropanoate diffusion extracellular to periplasm
   Phenylpropanoate [extracellular space] <-> Phenylpropanoate [periplasm]

858. 3-phenylpropionate transport via proton symport, reversible, periplasmatic
   H+ [periplasm] + Phenylpropanoate [periplasm] <-> H+ [cytosol] + Phenylpropanoate [cytosol]

859. Probenecid Acyl Beta-D-Glucuronide diffusion extracellular to periplasm
   Probenecid Acyl Beta-D-Glucuronide [extracellular space] <-> Probenecid Acyl Beta-D-Glucuronide [periplasm]

860. Glucuronate transport in via proton symport Probenecid Acyl Beta-D-Glucuronide, periplasmatic
   H+ [periplasm] + Probenecid Acyl Beta-D-Glucuronide [periplasm] -> H+ [cytosol] + Probenecid Acyl Beta-D-Glucuronide [cytosol]

861. beta-glucuronidase reaction product export Probenecid, periplasmatic
   Probenecid [cytosol] -> Probenecid [periplasm]

862. Probenecid diffusion extracellular to periplasm
   Probenecid [extracellular space] <-> Probenecid [periplasm]

863. Prontosil Glucuronide diffusion extracellular to periplasm
   Prontosil Glucuronide [extracellular space] <-> Prontosil Glucuronide [periplasm]

864. Glucuronate transport in via proton symport Prontosil Glucuronide, periplasmatic
   H+ [periplasm] + Prontosil Glucuronide [periplasm] -> H+ [cytosol] + Prontosil Glucuronide [cytosol]

865. beta-glucuronidase reaction product export Prontosil, periplasmatic
   Prontosil [cytosol] -> Prontosil [periplasm]

866. Prontosil diffusion extracellular to periplasm
   Prontosil [extracellular space] <-> Prontosil [periplasm]

867. Propranolol Glucuronide diffusion extracellular to periplasm
   Propranolol Glucuronide [extracellular space] <-> Propranolol Glucuronide [periplasm]

868. Glucuronate transport in via proton symport Propranolol Glucuronide, periplasmatic
   H+ [periplasm] + Propranolol Glucuronide [periplasm] -> H+ [cytosol] + Propranolol Glucuronide [cytosol]

869. beta-glucuronidase reaction product export Propranolol, periplasmatic
   Propranolol [cytosol] -> Propranolol [periplasm]

870. Propranolol diffusion extracellular to periplasm
   Propranolol [extracellular space] <-> Propranolol [periplasm]

871. L-proline diffusion extracellular to periplasm
   L-proline [extracellular space] <-> L-proline [periplasm]

872. Transport of Proline via Pat4, periplasmatic
   L-proline [periplasm] <-> L-proline [cytosol]

873. L-proline transport via ABC system, periplasmatic
   ATP [cytosol] + H2O [cytosol] + L-proline [periplasm] -> ADP [cytosol] + H+ [cytosol] + phosphate [cytosol] + L-proline [cytosol]

874. L proline transport in via proton symport, periplasmatic
   H+ [periplasm] + L-proline [periplasm] -> H+ [cytosol] + L-proline [cytosol]

875. Na+/Proline-L Symporter, periplasmatic
   Sodium [periplasm] + L-proline [periplasm] -> Sodium [cytosol] + L-proline [cytosol]

876. Paroxetine Mii Glucuronide diffusion extracellular to periplasm
   Paroxetine Mii Glucuronide [extracellular space] <-> Paroxetine Mii Glucuronide [periplasm]

877. Glucuronate transport in via proton symport Paroxetine Mii Glucuronide, periplasmatic
   H+ [periplasm] + Paroxetine Mii Glucuronide [periplasm] -> H+ [cytosol] + Paroxetine Mii Glucuronide [cytosol]

878. beta-glucuronidase reaction product export Paroxetine Mii, periplasmatic
   Paroxetine Mii [cytosol] -> Paroxetine Mii [periplasm]

879. Paroxetine Mii diffusion extracellular to periplasm
   Paroxetine Mii [extracellular space] <-> Paroxetine Mii [periplasm]

880. Paroxetine Mi Glucuronide diffusion extracellular to periplasm
   Paroxetine Mi Glucuronide [extracellular space] <-> Paroxetine Mi Glucuronide [periplasm]

881. Glucuronate transport in via proton symport Paroxetine Mi Glucuronide, periplasmatic
   H+ [periplasm] + Paroxetine Mi Glucuronide [periplasm] -> H+ [cytosol] + Paroxetine Mi Glucuronide [cytosol]

882. beta-glucuronidase reaction product export Paroxetine Mi, periplasmatic
   Paroxetine Mi [cytosol] -> Paroxetine Mi [periplasm]

883. Paroxetine Mi diffusion extracellular to periplasm
   Paroxetine Mi [extracellular space] <-> Paroxetine Mi [periplasm]

884. pitavastatin-glucuronide diffusion extracellular to periplasm
   pitavastatin-glucuronide [extracellular space] <-> pitavastatin-glucuronide [periplasm]

885. Glucuronate transport in via proton symport pitavastatin-glucuronide, periplasmatic
   H+ [periplasm] + pitavastatin-glucuronide [periplasm] -> H+ [cytosol] + pitavastatin-glucuronide [cytosol]

886. beta-glucuronidase reaction product export pitavastatin, periplasmatic
   pitavastatin [cytosol] -> pitavastatin [periplasm]

887. pitavastatin diffusion extracellular to periplasm
   pitavastatin [extracellular space] <-> pitavastatin [periplasm]

888. pravastatin glucuronide diffusion extracellular to periplasm
   pravastatin glucuronide [extracellular space] <-> pravastatin glucuronide [periplasm]

889. Glucuronate transport in via proton symport pravastatin glucuronide, periplasmatic
   H+ [periplasm] + pravastatin glucuronide [periplasm] -> H+ [cytosol] + pravastatin glucuronide [cytosol]

890. beta-glucuronidase reaction product export pravastatin, periplasmatic
   pravastatin [cytosol] -> pravastatin [periplasm]

891. pravastatin diffusion extracellular to periplasm
   pravastatin [extracellular space] <-> pravastatin [periplasm]

892. Pyridoxamine diffusion extracellular to periplasm
   Pyridoxamine [extracellular space] <-> Pyridoxamine [periplasm]

893. Pyridoxamine transport via ECF transporter, periplasmatic
   ATP [cytosol] + H2O [cytosol] + Pyridoxamine [periplasm] -> ADP [cytosol] + H+ [cytosol] + phosphate [cytosol] + Pyridoxamine [cytosol]

894. Pyridoxine diffusion extracellular to periplasm
   Pyridoxine [extracellular space] <-> Pyridoxine [periplasm]

895. Pyridoxine transport via ECF transporter, periplasmatic
   ATP [cytosol] + H2O [cytosol] + Pyridoxine [periplasm] -> ADP [cytosol] + H+ [cytosol] + phosphate [cytosol] + Pyridoxine [cytosol]

896. Pyridoxal diffusion extracellular to periplasm
   Pyridoxal [extracellular space] <-> Pyridoxal [periplasm]

897. Pyridoxal transport via ECF transporter, periplasmatic
   ATP [cytosol] + H2O [cytosol] + Pyridoxal [periplasm] -> ADP [cytosol] + H+ [cytosol] + phosphate [cytosol] + Pyridoxal [cytosol]

898. Lactam N-Glucuronide Of R406 diffusion extracellular to periplasm
   Lactam N-Glucuronide Of R406 [extracellular space] <-> Lactam N-Glucuronide Of R406 [periplasm]

899. Glucuronate transport in via proton symport Lactam N-Glucuronide Of R406, periplasmatic
   H+ [periplasm] + Lactam N-Glucuronide Of R406 [periplasm] -> H+ [cytosol] + Lactam N-Glucuronide Of R406 [cytosol]

900. beta-glucuronidase reaction product export R406, periplasmatic
   R406 [cytosol] -> R406 [periplasm]

901. R406 diffusion extracellular to periplasm
   R406 [extracellular space] <-> R406 [periplasm]

902. Glucuronide R529 diffusion extracellular to periplasm
   Glucuronide R529 [extracellular space] <-> Glucuronide R529 [periplasm]

903. Glucuronate transport in via proton symport Glucuronide R529, periplasmatic
   H+ [periplasm] + Glucuronide R529 [periplasm] -> H+ [cytosol] + Glucuronide R529 [cytosol]

904. beta-glucuronidase reaction product export R529, periplasmatic
   R529 [cytosol] -> R529 [periplasm]

905. R529 diffusion extracellular to periplasm
   R529 [extracellular space] <-> R529 [periplasm]

906. R788 (Fostamatinib) diffusion extracellular to periplasm
   R788 (Fostamatinib) [extracellular space] <-> R788 (Fostamatinib) [periplasm]

907. regorafenib-N-?î?Ö-glucuronide diffusion extracellular to periplasm
   regorafenib-N-ß-glucuronide [extracellular space] <-> regorafenib-N-ß-glucuronide [periplasm]

908. Glucuronate transport in via proton symport regorafenib-glucuronide, periplasmatic
   H+ [periplasm] + regorafenib-N-ß-glucuronide [periplasm] -> H+ [cytosol] + regorafenib-N-ß-glucuronide [cytosol]

909. beta-glucuronidase reaction product export regorafenib, periplasmatic
   Regorafenib [cytosol] -> Regorafenib [periplasm]

910. Regorafenib diffusion extracellular to periplasm
   Regorafenib [extracellular space] <-> Regorafenib [periplasm]

911. Repaglinide Acyl-Beta-D-Glucuronide diffusion extracellular to periplasm
   Repaglinide Acyl-Beta-D-Glucuronide [extracellular space] <-> Repaglinide Acyl-Beta-D-Glucuronide [periplasm]

912. Glucuronate transport in via proton symport Repaglinide Acyl-Beta-D-Glucuronide, periplasmatic
   H+ [periplasm] + Repaglinide Acyl-Beta-D-Glucuronide [periplasm] -> H+ [cytosol] + Repaglinide Acyl-Beta-D-Glucuronide [cytosol]

913. beta-glucuronidase reaction product export Repaglinide, periplasmatic
   Repaglinide [cytosol] -> Repaglinide [periplasm]

914. Repaglinide diffusion extracellular to periplasm
   Repaglinide [extracellular space] <-> Repaglinide [periplasm]

915. Riboflavin diffusion extracellular to periplasm
   Riboflavin [extracellular space] <-> Riboflavin [periplasm]

916. riboflavin transport in via proton symport reversible, periplasmatic
   H+ [periplasm] + Riboflavin [periplasm] <-> H+ [cytosol] + Riboflavin [cytosol]

917. D-ribose diffusion extracellular to periplasm
   D-ribose [extracellular space] <-> D-ribose [periplasm]

918. D-ribose transport via ABC system, periplasmatic, EC 3.6.3.17
   ATP [cytosol] + H2O [cytosol] + D-ribose [periplasm] -> ADP [cytosol] + H+ [cytosol] + phosphate [cytosol] + D-ribose [cytosol]

919. D-ribose transport out via ABC system, periplasmatic
   ATP [cytosol] + H2O [cytosol] + D-ribose [cytosol] -> ADP [cytosol] + H+ [cytosol] + phosphate [cytosol] + D-ribose [periplasm]

920. SKF 104557 Carbamyl Glucuronide diffusion extracellular to periplasm
   SKF 104557 Carbamyl Glucuronide [extracellular space] <-> SKF 104557 Carbamyl Glucuronide [periplasm]